Organism: Homo sapiens
Category: Metabolic

Description
A triglyceride (TG, triacylglycerol, TAG, or triacylglyceride) is an ester derived from glycerol and three fatty acids. Triglycerides are the main constituents of body fat in humans and other animals, as well as vegetable fat. They are also present in the blood to enable the bidirectional transference of adipose fat and blood glucose from the liver, and are a major component of human skin oils. (Wikipedia) De novo biosynthesis of triglycerides is also known as the phosphatidic acid pathway, and it is mainly associated with the liver and adipose tissue. All membrane-localized enzymes are coloured dark green in the image. First, dihydroxyacetone phosphate (or glycerone phosphate) from glycolysis is used by the cytosolic enzyme glycerol-3-phosphate dehydrogenase [NAD(+)] to synthesize sn-glycerol 3-phosphate. Second, the mitochondrial outer membrane enzyme glycerol-3-phosphate acyltransferase esterifies an acyl-group to the sn-1 position of sn-glycerol 3-phosphate to form 1-acyl-sn-glycerol 3-phosphate (lysophosphatidic acid or LPA). The next three steps are localized to the endoplasmic reticulum membrane. The enzyme 1-acyl-sn-glycerol-3-phosphate acyltransferase converts LPA into phosphatidic acid (1,2-diacyl-sn-glycerol 3-phosphate) by esterifying an acyl-group to the sn-2 position of the glycerol backbone. Next, magnesium-dependent phosphatidate phosphatase catalyzes the conversion of phosphatidic acid into diacylglycerol. Last, the enzyme diacylglycerol O-acyltransferase synthesizes triacylglycerol from diacylglycerol and a fatty acyl-CoA.

Proteins
Glycerol-3-phosphate acyltransferase 1, mitochondrial (GPAM, Q9HCL2); Glycerol-3-phosphate dehydrogenase [NAD(+)], cytoplasmic (GPD1, P21695); 1-acyl-sn-glycerol-3-phosphate acyltransferase alpha (AGPAT1, Q99943); Diacylglycerol O-acyltransferase 1 (DGAT1, O75907); Phosphatidate phosphatase LPIN1 (LPIN1, Q14693)

Metabolites
Coenzyme A; DG(18:3(6Z,9Z,12Z)/18:1(11Z)/0:0); Dihydroxyacetone phosphate; Glycerol 3-phosphate; Hydrogen Ion; LPA(18:3(6Z,9Z,12Z)/0:0); NAD; NADH; PA(18:3(6Z,9Z,12Z)/18:1(11Z)); Phosphate; TG(18:3(6Z,9Z,12Z)/18:1(11Z)/18:3(9Z,12Z,15Z)); Water; alpha-Linolenoyl-CoA; cis-Vaccenoyl-CoA; gamma-Linolenoyl-CoA

Steps
1. NADH + Dihydroxyacetone phosphate + Hydrogen Ion => NAD + Glycerol 3-phosphate; catalysed by Glycerol-3-phosphate dehydrogenase [NAD(+)], cytoplasmic (GPD1)
2. gamma-Linolenoyl-CoA + Glycerol 3-phosphate => Coenzyme A + LPA(18:3(6Z,9Z,12Z)/0:0); catalysed by Glycerol-3-phosphate acyltransferase 1, mitochondrial (GPAM)
3. LPA(18:3(6Z,9Z,12Z)/0:0) + cis-Vaccenoyl-CoA => Coenzyme A + PA(18:3(6Z,9Z,12Z)/18:1(11Z)); catalysed by 1-acyl-sn-glycerol-3-phosphate acyltransferase alpha (AGPAT1)
4. Water + PA(18:3(6Z,9Z,12Z)/18:1(11Z)) => DG(18:3(6Z,9Z,12Z)/18:1(11Z)/0:0) + Phosphate; catalysed by Phosphatidate phosphatase LPIN1 (LPIN1)
5. alpha-Linolenoyl-CoA + DG(18:3(6Z,9Z,12Z)/18:1(11Z)/0:0) => Coenzyme A + TG(18:3(6Z,9Z,12Z)/18:1(11Z)/18:3(9Z,12Z,15Z)); catalysed by Diacylglycerol O-acyltransferase 1 (DGAT1)

Linked pathways
Glycolysis via Dihydroxyacetone phosphate

References
PMID 18238778, PMID 21873652, PMID 16214399, PMID 8944226, PMID 24549054, PMID 7772607, PMID 14702039, PMID 17974005

Pathway: De Novo Triacylglycerol Biosynthesis TG(18:3(6Z,9Z,12Z)/18:1(11Z)/18:3(9Z,12Z,15Z)) (SMP0024528, PW025403)